Reactions with no subsystem in an organism or community that the file does not name (part 4 of 5)
Subsystem of XR_RA (itsamit/BovineGut), a genome-scale metabolic model of an organism or community that the file does not name. It holds 774 reactions and 447 genes.

486. Gram positive cell wall biosynthesis
   0.167 Lipoteichoic acid content + 1.25e-05 tcam + 0.000168 Peptidoglycan polymer (n subunits) + 1.99e-05 glycerol teichoic acid (n=45), linked, unsubstituted + 1.44e-05 glycerol teichoic acid (n=45), linked, D-ala substituted + 1.07e-05 glycerol teichoic acid (n=45), linked, glucose substituted <-> Gram positive cell wall + 0.000213 Peptidoglycan polymer (n-1 subunits)  (c0pr)

487. 13-methyl-tetra-decanoyl-ACP:[acyl-carrier-protein] transferase, EC 2.3.1.0
   CoA + 2 H+ + 13-methyl-tetra-decanoyl-ACP <-> fa3coa + ACP  (c0pr)
   Genes: fig|6666666.670881.peg.695

488. 2-methylbutanoyl-CoA:[acyl-carrier-protein] transferase, EC 2.3.1.0
   2-Methylbutyryl-CoA + ACP <-> 2-methylbutyryl-ACP + CoA + H+  (c0pr)
   Genes: fig|6666666.670881.peg.695

489. 4-methyl-3-oxo-hexanoyl-ACP:malonyl-[acyl-carrier-protein] C-acyltransferase (decarboxylating), EC 2.3.1.0
   Malonyl-acyl-carrierprotein- + 2-methylbutyryl-ACP -> 4-methyl-3-oxo-hexanoyl-ACP + CO2 + ACP  (c0pr)
   Genes: fig|6666666.670881.peg.2679 and fig|6666666.670881.peg.3071

490. 2-methylpropionyl-CoA:[acyl-carrier-protein] transferase, EC 2.3.1.0
   Isobutyryl-CoA + ACP <-> isobutyryl-ACP + CoA + H+  (c0pr)
   Genes: fig|6666666.670881.peg.695

491. 2-methylpropionyl-ACP:malonyl-[acyl-carrier-protein] C-acyltransferase (decarboxylating), EC 2.3.1.0
   Malonyl-acyl-carrierprotein- + isobutyryl-ACP -> 4-methyl-3-oxo-pentanoyl-ACP + CO2 + ACP  (c0pr)
   Genes: fig|6666666.670881.peg.2679 and fig|6666666.670881.peg.3071

492. 14-methyl-hexa-decanoyl-ACP:[acyl-carrier-protein] transferase, EC 2.3.1.0
   14-methyl-hexa-decanoyl-ACP + CoA + 2 H+ <-> fa12coa + ACP  (c0pr)
   Genes: fig|6666666.670881.peg.695

493. anteisoheptadecanoyl-glycerol-3-phosphate O-acyltransferase, EC 2.3.1.15
   Glycerol-3-phosphate + fa12coa -> 1-anteisoheptadecanoyl-sn-glycerol 3-phosphate + CoA  (c0pr)
   Genes: unknown gene

494. anteisoheptadecanoyl-1-acylglycerol-3-phosphate O-acyltransferase, EC 2.3.1.51
   fa12coa + 1-anteisoheptadecanoyl-sn-glycerol 3-phosphate -> CoA + H+ + 1,2-dianteisoheptadecanoyl-sn-glycerol 3-phosphate  (c0pr)
   Genes: unknown gene

495. anteisoheptadecanoyl-phosphatidate cytidylyltransferase, EC 2.7.7.41
   1,2-dianteisoheptadecanoyl-sn-glycerol 3-phosphate + CTP <-> PPi + H+ + CDP-1,2-dianteisoheptadecanoylglycerol  (c0pr)
   Genes: fig|6666666.670881.peg.42

496. anteisoheptadecanoyl-CDPdiacylglycerol-serine O-phosphatidyltransferase, EC 2.7.8.8
   CDP-1,2-dianteisoheptadecanoylglycerol + L-Serine -> Dianteisoheptadecanoylphosphatidylserine + CMP + 2 H+  (c0pr)
   Genes: fig|6666666.670881.peg.1996

497. anteisoheptadecanoyl-phosphatidylserine decarboxylase, EC 4.1.1.65
   2 H+ + Dianteisoheptadecanoylphosphatidylserine <-> Dianteisoheptadecanoylphosphatidylethanolamine + CO2  (c0pr)
   Genes: fig|6666666.670881.peg.1997

498. anteisoheptadecanoyl-CDPdiacylglycerol:sn-glycerol-3-phosphate 3-phosphatidyltransferase, EC 2.7.8.5
   Glycerol-3-phosphate + CDP-1,2-dianteisoheptadecanoylglycerol -> Dianteisoheptadecanoylphosphatidylglycerophosphate + CMP  (c0pr)
   Genes: unknown gene

499. anteisoheptadecanoyl-Phosphatidylglycerophosphate phosphohydrolase, EC 3.1.3.27
   H2O + Dianteisoheptadecanoylphosphatidylglycerophosphate -> Phosphate + Dianteisoheptadecanoylphosphatidylglycerol + H+  (c0pr)
   Genes: unknown gene

500. anteisoheptadecanoyl-cardiolipin synthase
   2 Dianteisoheptadecanoylphosphatidylglycerol -> Anteisoheptadecanoylcardiolipin (B. subtilis) + Glycerol  (c0pr)
   Genes: unknown gene

501. Glycerophosphodiester phosphodiesterase (Glycerophosphoglycerol), EC 3.1.4.46
   Glycerol + H+ + Glycerol-3-phosphate -> Glycerophosphoglycerol + H2O  (c0pr)
   Genes: unknown gene

502. Lysophospholipase L1 (2-acylglycerophosphoglycerol, n-C18:0) (periplasm), EC 3.1.1.5
   H+ + ocdca + Glycerophosphoglycerol -> H2O + 1-Acyl-sn-glycero-3-phosphoglycerol octadecanoyl  (c0pr)
   Genes: unknown gene

503. Phospholipase A2 (phosphatidylglycerol, n-C18:0) (periplasm), EC 3.1.1.4
   1-Acyl-sn-glycero-3-phosphoglycerol octadecanoyl + ocdca + H+ -> Phosphatidylglycerol dioctadecanoyl + H2O  (c0pr)
   Genes: unknown gene

504. stearoyl-cardiolipin synthase
   2 Phosphatidylglycerol dioctadecanoyl -> Stearoylcardiolipin (B. subtilis) + Glycerol  (c0pr)
   Genes: unknown gene

505. 12-methyl-tetra-decanoyl-ACP:[acyl-carrier-protein] transferase, EC 2.3.1.0
   12-methyl-tetra-decanoyl-ACP + CoA + 2 H+ <-> fa4coa + ACP  (c0pr)
   Genes: fig|6666666.670881.peg.695

506. 12-methyl-tridecanoyl-ACP:[acyl-carrier-protein] transferase, EC 2.3.1.0
   CoA + 2 H+ + 12-methyl-tridecanoyl-ACP <-> fa1coa + ACP  (c0pr)
   Genes: fig|6666666.670881.peg.695

507. 15-methyl-hexa-decanoyl-ACP:[acyl-carrier-protein] transferase, EC 2.3.1.0
   15-methyl-hexa-decanoyl-ACP + CoA + 2 H+ <-> fa11coa + ACP  (c0pr)
   Genes: fig|6666666.670881.peg.695

508. isoheptadecanoyl-glycerol-3-phosphate O-acyltransferase, EC 2.3.1.15
   fa11coa + Glycerol-3-phosphate -> 1-isoheptadecanoyl-sn-glycerol 3-phosphate + CoA  (c0pr)
   Genes: unknown gene

509. isoheptadecanoyl-1-acylglycerol-3-phosphate O-acyltransferase, EC 2.3.1.51
   1-isoheptadecanoyl-sn-glycerol 3-phosphate + fa11coa -> 1,2-diisoheptadecanoyl-sn-glycerol 3-phosphate + CoA + H+  (c0pr)
   Genes: unknown gene

510. isoheptadecanoyl-phosphatidate cytidylyltransferase, EC 2.7.7.41
   1,2-diisoheptadecanoyl-sn-glycerol 3-phosphate + CTP <-> PPi + H+ + CDP-1,2-diisoheptadecanoylglycerol  (c0pr)
   Genes: fig|6666666.670881.peg.42

511. isoheptadecanoyl-CDPdiacylglycerol-serine O-phosphatidyltransferase, EC 2.7.8.8
   CDP-1,2-diisoheptadecanoylglycerol + L-Serine -> Diisoheptadecanoylphosphatidylserine + CMP + 2 H+  (c0pr)
   Genes: fig|6666666.670881.peg.1996

512. isoheptadecanoyl-phosphatidylserine decarboxylase, EC 4.1.1.65
   2 H+ + Diisoheptadecanoylphosphatidylserine <-> Diisoheptadecanoylphosphatidylethanolamine + CO2  (c0pr)
   Genes: fig|6666666.670881.peg.1997

513. isoheptadecanoyl-CDPdiacylglycerol:sn-glycerol-3-phosphate 3-phosphatidyltransferase, EC 2.7.8.5
   CDP-1,2-diisoheptadecanoylglycerol + Glycerol-3-phosphate -> Diisoheptadecanoylphosphatidylglycerophosphate + CMP  (c0pr)
   Genes: unknown gene

514. isoheptadecanoyl-Phosphatidylglycerophosphate phosphohydrolase, EC 3.1.3.27
   H2O + Diisoheptadecanoylphosphatidylglycerophosphate -> Diisoheptadecanoylphosphatidylglycerol + Phosphate + H+  (c0pr)
   Genes: unknown gene

515. isoheptadecanoyl-cardiolipin synthase
   2 Diisoheptadecanoylphosphatidylglycerol -> Isoheptadecanoylcardiolipin (B. subtilis) + Glycerol  (c0pr)
   Genes: unknown gene

516. 3-methylbutanoyl-CoA:[acyl-carrier-protein] transferase, EC 2.3.1.0
   Isovaleryl-CoA + ACP <-> CoA + H+ + isovaleryl-ACP  (c0pr)
   Genes: fig|6666666.670881.peg.695

517. 3-methylbutanoyl-ACP:malonyl-[acyl-carrier-protein] C-acyltransferase (decarboxylating), EC 2.3.1.0
   isovaleryl-ACP + Malonyl-acyl-carrierprotein- -> 5-methyl-3-oxo-hexanoyl-ACP + CO2 + ACP  (c0pr)
   Genes: fig|6666666.670881.peg.2679 and fig|6666666.670881.peg.3071

518. fatty-acyl-ACP synthase (n-C14:0ACP), mitochondrial
   CO2 + ACP + 2 NADP + Myristoyl-ACP + H2O -> Dodecanoyl-ACP + 2 NADPH + 2 H+ + Malonyl-acyl-carrierprotein-  (c0pr)
   Genes: unknown gene

519. 7-methyl-octanoyl-ACP:malonyl-[acyl-carrier-protein] C-acyltransferase (decarboxylating), EC 2.3.1.0
   Malonyl-acyl-carrierprotein- + 7-methyl-octanoyl-ACP -> 9-methyl-3-oxo-decanoyl-ACP + CO2 + ACP  (c0pr)
   Genes: fig|6666666.670881.peg.3071 and fig|6666666.670881.peg.2679

520. myristate-[acyl-carrier-protein] ligase, EC 6.2.1.20
   PPi + AMP + H+ + Myristoyl-ACP <-> ATP + Myristic acid + ACP  (c0pr)

521. 9-methyl-3-oxo-decanoyl-ACP:NADP+ oxidoreductase, EC 1.1.1.0
   9-methyl-3-oxo-decanoyl-ACP + NADPH + H+ -> 9-methyl-3-hydroxy-decanoyl-ACP + NADP  (c0pr)
   Genes: unknown gene

522. 9-methyl-3-hydroxy-decanoyl-ACP hydro-lyase, EC 4.2.1.0
   9-methyl-3-hydroxy-decanoyl-ACP -> 9-methyl-trans-dec-2-enoyl-ACP + H2O  (c0pr)
   Genes: unknown gene

523. 9-methyl-trans-dec-2-enoyl-ACP:NAD+ oxidoreductase (A-specific), EC 1.3.1.0
   9-methyl-trans-dec-2-enoyl-ACP + NADH + H+ -> NAD + 9-methyl-decanoyl-ACP  (c0pr)
   Genes: unknown gene

524. 9-methyl-decanoyl-ACP:malonyl-[acyl-carrier-protein] C-acyltransferase (decarboxylating), EC 2.3.1.0
   9-methyl-decanoyl-ACP + Malonyl-acyl-carrierprotein- -> 11-methyl-3-oxo-dodecanoyl-ACP + CO2 + ACP  (c0pr)
   Genes: fig|6666666.670881.peg.2679 and fig|6666666.670881.peg.3071

525. 11-methyl-3-oxo-dodecanoyl-ACP:NADP+ oxidoreductase, EC 1.1.1.0
   H+ + NADPH + 11-methyl-3-oxo-dodecanoyl-ACP -> 11-methyl-3-hydroxy-dodecanoyl-ACP + NADP  (c0pr)
   Genes: unknown gene

526. 11-methyl-3-hydroxy-dodecanoyl-ACP hydro-lyase, EC 4.2.1.0
   11-methyl-3-hydroxy-dodecanoyl-ACP -> H2O + 11-methyl-trans-dodec-2-enoyl-ACP  (c0pr)
   Genes: unknown gene

527. 11-methyl-trans-dodec-2-enoyl-ACP:NAD+ oxidoreductase (A-specific), EC 1.3.1.0
   11-methyl-trans-dodec-2-enoyl-ACP + NADH + H+ -> NAD + 11-methyl-dodecanoyl-ACP  (c0pr)
   Genes: unknown gene

528. 11-methyl-dodecanoyl-ACP:malonyl-[acyl-carrier-protein] C-acyltransferase (decarboxylating), EC 2.3.1.0
   11-methyl-dodecanoyl-ACP + Malonyl-acyl-carrierprotein- -> 13-methyl-3-oxo-tetra-decanoyl-ACP + CO2 + ACP  (c0pr)
   Genes: fig|6666666.670881.peg.3071 and fig|6666666.670881.peg.2679

529. 13-methyl-3-oxo-tetra-decanoyl-ACP:NADP+ oxidoreductase, EC 1.1.1.0
   13-methyl-3-oxo-tetra-decanoyl-ACP + NADPH + H+ -> 13-methyl-3-hydroxy-tetra-decanoyl-ACP + NADP  (c0pr)
   Genes: unknown gene

530. 13-methyl-3-hydroxy-tetra-decanoyl-ACP hydro-lyase, EC 4.2.1.0
   13-methyl-3-hydroxy-tetra-decanoyl-ACP -> 13-methyl-trans-tetra-dec-2-enoyl-ACP + H2O  (c0pr)
   Genes: unknown gene

531. 13-methyl-trans-tetra-dec-2-enoyl-ACP:NAD+ oxidoreductase (A-specific), EC 1.3.1.0
   13-methyl-trans-tetra-dec-2-enoyl-ACP + NADH + H+ -> 13-methyl-tetra-decanoyl-ACP + NAD  (c0pr)
   Genes: unknown gene

532. 13-methyl-tetra-decanoyl-ACP:malonyl-[acyl-carrier-protein] C-acyltransferase (decarboxylating), EC 2.3.1.0
   13-methyl-tetra-decanoyl-ACP + Malonyl-acyl-carrierprotein- -> 15-methyl-3-oxo-hexa-decanoyl-ACP + CO2 + ACP  (c0pr)
   Genes: fig|6666666.670881.peg.3071 and fig|6666666.670881.peg.2679

533. 15-methyl-3-oxo-hexa-decanoyl-ACP:NADP+ oxidoreductase, EC 1.1.1.0
   15-methyl-3-oxo-hexa-decanoyl-ACP + NADPH + H+ -> 15-methyl-3-hydroxy-hexa-decanoyl-ACP + NADP  (c0pr)
   Genes: unknown gene

534. 15-methyl-3-hydroxy-hexa-decanoyl-ACP hydro-lyase, EC 4.2.1.0
   15-methyl-3-hydroxy-hexa-decanoyl-ACP -> 15-methyl-trans-hexa-dec-2-enoyl-ACP + H2O  (c0pr)
   Genes: unknown gene

535. 15-methyl-trans-hexa-dec-2-enoyl-ACP:NAD+ oxidoreductase (A-specific), EC 1.3.1.0
   NADH + 15-methyl-trans-hexa-dec-2-enoyl-ACP + H+ -> 15-methyl-hexa-decanoyl-ACP + NAD  (c0pr)
   Genes: unknown gene

536. 6-methyl-octanoyl-ACP:malonyl-[acyl-carrier-protein] C-acyltransferase (decarboxylating), EC 2.3.1.0
   6-methyl-octanoyl-ACP + Malonyl-acyl-carrierprotein- -> 8-methyl-3-oxo-decanoyl-ACP + CO2 + ACP  (c0pr)
   Genes: fig|6666666.670881.peg.3071 and fig|6666666.670881.peg.2679

537. 8-methyl-3-oxo-decanoyl-ACP:NADP+ oxidoreductase, EC 1.1.1.0
   8-methyl-3-oxo-decanoyl-ACP + H+ + NADPH -> 8-methyl-3-hydroxy-decanoyl-ACP + NADP  (c0pr)
   Genes: unknown gene

538. 8-methyl-3-hydroxy-decanoyl-ACP hydro-lyase, EC 4.2.1.0
   8-methyl-3-hydroxy-decanoyl-ACP -> 8-methyl-trans-dec-2-enoyl-ACP + H2O  (c0pr)
   Genes: unknown gene

539. 8-methyl-trans-dec-2-enoyl-ACP:NAD+ oxidoreductase (A-specific), EC 1.3.1.0
   8-methyl-trans-dec-2-enoyl-ACP + H+ + NADH -> 8-methyl-decanoyl-ACP + NAD  (c0pr)
   Genes: unknown gene

540. 8-methyl-decanoyl-ACP:malonyl-[acyl-carrier-protein] C-acyltransferase (decarboxylating), EC 2.3.1.0
   8-methyl-decanoyl-ACP + Malonyl-acyl-carrierprotein- -> 10-methyl-3-oxo-dodecanoyl-ACP + CO2 + ACP  (c0pr)
   Genes: fig|6666666.670881.peg.2679 and fig|6666666.670881.peg.3071

541. 10-methyl-3-oxo-dodecanoyl-ACP:NADP+ oxidoreductase, EC 1.1.1.0
   10-methyl-3-oxo-dodecanoyl-ACP + H+ + NADPH -> 10-methyl-3-hydroxy-dodecanoyl-ACP + NADP  (c0pr)
   Genes: unknown gene

542. 10-methyl-3-hydroxy-dodecanoyl-ACP hydro-lyase, EC 4.2.1.0
   10-methyl-3-hydroxy-dodecanoyl-ACP -> H2O + 10-methyl-trans-dodec-2-enoyl-ACP  (c0pr)
   Genes: unknown gene

543. 10-methyl-trans-dodec-2-enoyl-ACP:NAD+ oxidoreductase (A-specific), EC 1.3.1.0
   10-methyl-trans-dodec-2-enoyl-ACP + H+ + NADH -> NAD + 10-methyl-dodecanoyl-ACP  (c0pr)
   Genes: unknown gene

544. 10-methyl-dodecanoyl-ACP:malonyl-[acyl-carrier-protein] C-acyltransferase (decarboxylating), EC 2.3.1.0
   10-methyl-dodecanoyl-ACP + Malonyl-acyl-carrierprotein- -> 12-methyl-3-oxo-tetra-decanoyl-ACP + CO2 + ACP  (c0pr)
   Genes: fig|6666666.670881.peg.2679 and fig|6666666.670881.peg.3071

545. 12-methyl-3-oxo-tetra-decanoyl-ACP:NADP+ oxidoreductase, EC 1.1.1.0
   12-methyl-3-oxo-tetra-decanoyl-ACP + H+ + NADPH -> 12-methyl-3-hydroxy-tetra-decanoyl-ACP + NADP  (c0pr)
   Genes: unknown gene

546. 12-methyl-3-hydroxy-tetra-decanoyl-ACP hydro-lyase, EC 4.2.1.0
   12-methyl-3-hydroxy-tetra-decanoyl-ACP -> 12-methyl-trans-tetra-dec-2-enoyl-ACP + H2O  (c0pr)
   Genes: unknown gene

547. 12-methyl-trans-tetra-dec-2-enoyl-ACP:NAD+ oxidoreductase (A-specific), EC 1.3.1.0
   12-methyl-trans-tetra-dec-2-enoyl-ACP + NADH + H+ -> NAD + 12-methyl-tetra-decanoyl-ACP  (c0pr)
   Genes: unknown gene

548. 12-methyl-tetra-decanoyl-ACP:malonyl-[acyl-carrier-protein] C-acyltransferase (decarboxylating), EC 2.3.1.0
   Malonyl-acyl-carrierprotein- + 12-methyl-tetra-decanoyl-ACP -> 14-methyl-3-oxo-hexa-decanoyl-ACP + CO2 + ACP  (c0pr)
   Genes: fig|6666666.670881.peg.3071 and fig|6666666.670881.peg.2679

549. 14-methyl-3-oxo-hexa-decanoyl-ACP:NADP+ oxidoreductase, EC 1.1.1.0
   H+ + NADPH + 14-methyl-3-oxo-hexa-decanoyl-ACP -> 14-methyl-3-hydroxy-hexa-decanoyl-ACP + NADP  (c0pr)
   Genes: unknown gene

550. 14-methyl-3-hydroxy-hexa-decanoyl-ACP hydro-lyase, EC 4.2.1.0
   14-methyl-3-hydroxy-hexa-decanoyl-ACP -> H2O + 14-methyl-trans-hexa-dec-2-enoyl-ACP  (c0pr)
   Genes: unknown gene

551. 14-methyl-trans-hexa-dec-2-enoyl-ACP:NAD+ oxidoreductase (A-specific), EC 1.3.1.0
   14-methyl-trans-hexa-dec-2-enoyl-ACP + H+ + NADH -> NAD + 14-methyl-hexa-decanoyl-ACP  (c0pr)
   Genes: unknown gene

552. 4-methyl-pentanoyl-ACP:malonyl-[acyl-carrier-protein] C-acyltransferase (decarboxylating), EC 2.3.1.0
   4-methyl-pentanoyl-ACP + Malonyl-acyl-carrierprotein- -> 6-methyl-3-oxo-heptanoyl-ACP + CO2 + ACP  (c0pr)
   Genes: fig|6666666.670881.peg.2679 and fig|6666666.670881.peg.3071

553. 6-methyl-heptanoyl-ACP:malonyl-[acyl-carrier-protein] C-acyltransferase (decarboxylating), EC 2.3.1.0
   6-methyl-heptanoyl-ACP + Malonyl-acyl-carrierprotein- -> 8-methyl-3-oxo-nonanoyl-ACP + CO2 + ACP  (c0pr)
   Genes: fig|6666666.670881.peg.2679 and fig|6666666.670881.peg.3071

554. 12-methyl-tridecanoyl-ACP:malonyl-[acyl-carrier-protein] C-acyltransferase (decarboxylating), EC 2.3.1.0
   12-methyl-tridecanoyl-ACP + Malonyl-acyl-carrierprotein- -> 14-methyl-3-oxo-pentadecanoyl-ACP + CO2 + ACP  (c0pr)
   Genes: fig|6666666.670881.peg.2679 and fig|6666666.670881.peg.3071

555. 5-methyl-hexanoyl-ACP:malonyl-[acyl-carrier-protein] C-acyltransferase (decarboxylating), EC 2.3.1.0
   5-methyl-hexanoyl-ACP + Malonyl-acyl-carrierprotein- -> 7-methyl-3-oxo-octanoyl-ACP + CO2 + ACP  (c0pr)
   Genes: fig|6666666.670881.peg.3071 and fig|6666666.670881.peg.2679

556. 7-methyl-3-oxo-octanoyl-ACP:NADP+ oxidoreductase, EC 1.1.1.0
   7-methyl-3-oxo-octanoyl-ACP + H+ + NADPH -> NADP + 7-methyl-3-hydroxy-octanoyl-ACP  (c0pr)
   Genes: unknown gene

557. 7-methyl-3-hydroxy-octanoyl-ACP hydro-lyase, EC 4.2.1.0
   7-methyl-3-hydroxy-octanoyl-ACP -> 7-methyl-trans-oct-2-enoyl-ACP + H2O  (c0pr)
   Genes: unknown gene

558. 7-methyl-trans-oct-2-enoyl-ACP:NAD+ oxidoreductase (A-specific), EC 1.3.1.0
   7-methyl-trans-oct-2-enoyl-ACP + H+ + NADH -> 7-methyl-octanoyl-ACP + NAD  (c0pr)
   Genes: unknown gene

559. 4-methyl-hexanoyl-ACP:malonyl-[acyl-carrier-protein] C-acyltransferase (decarboxylating), EC 2.3.1.0
   4-methyl-hexanoyl-ACP + Malonyl-acyl-carrierprotein- -> 6-methyl-3-oxo-octanoyl-ACP + CO2 + ACP  (c0pr)
   Genes: fig|6666666.670881.peg.3071 and fig|6666666.670881.peg.2679

560. 6-methyl-3-oxo-octanoyl-ACP:NADP+ oxidoreductase, EC 1.1.1.0
   6-methyl-3-oxo-octanoyl-ACP + H+ + NADPH -> NADP + 6-methyl-3-hydroxy-octanoyl-ACP  (c0pr)
   Genes: unknown gene

561. 6-methyl-3-hydroxy-octanoyl-ACP hydro-lyase, EC 4.2.1.0
   6-methyl-3-hydroxy-octanoyl-ACP -> 6-methyl-trans-oct-2-enoyl-ACP + H2O  (c0pr)
   Genes: unknown gene

562. 6-methyl-trans-oct-2-enoyl-ACP:NAD+ oxidoreductase (A-specific), EC 1.3.1.0
   NADH + 6-methyl-trans-oct-2-enoyl-ACP + H+ -> NAD + 6-methyl-octanoyl-ACP  (c0pr)
   Genes: unknown gene

563. 3-Oxooctodecanoyl-ACP:malonyl-[acyl-carrier-protein] C-acyltransferase (decarboxylating), EC 2.3.1.0
   hexadecanoyl-acp + Malonyl-acyl-carrierprotein- -> 3-Oxooctodecanoyl-ACP + CO2 + ACP  (c0pr)
   Genes: fig|6666666.670881.peg.3071 and fig|6666666.670881.peg.2679

564. 8-methyl-nonanoyl-ACP:malonyl-[acyl-carrier-protein] C-acyltransferase (decarboxylating), EC 2.3.1.0
   8-methyl-nonanoyl-ACP + Malonyl-acyl-carrierprotein- -> 10-methyl-3-oxo-undecanoyl-ACP + CO2 + ACP  (c0pr)
   Genes: fig|6666666.670881.peg.2679 and fig|6666666.670881.peg.3071

565. 10-methyl-undecanoyl-ACP:malonyl-[acyl-carrier-protein] C-acyltransferase (decarboxylating), EC 2.3.1.0
   10-methyl-undecanoyl-ACP + Malonyl-acyl-carrierprotein- -> 12-methyl-3-oxo-tridecanoyl-ACP + CO2 + ACP  (c0pr)
   Genes: fig|6666666.670881.peg.2679 and fig|6666666.670881.peg.3071

566. 5-methyl-3-oxo-hexanoyl-ACP:NADP+ oxidoreductase, EC 1.1.1.0
   H+ + NADPH + 5-methyl-3-oxo-hexanoyl-ACP -> 5-methyl-3-hydroxy-hexanoyl-ACP + NADP  (c0pr)
   Genes: unknown gene

567. 5-methyl-3-hydroxy-hexanoyl-ACP hydro-lyase, EC 4.2.1.0
   5-methyl-3-hydroxy-hexanoyl-ACP -> 5-methyl-trans-hex-2-enoyl-ACP + H2O  (c0pr)
   Genes: unknown gene

568. 5-methyl-trans-hex-2-enoyl-ACP:NAD+ oxidoreductase (A-specific), EC 1.3.1.0
   5-methyl-trans-hex-2-enoyl-ACP + NADH + H+ -> NAD + 5-methyl-hexanoyl-ACP  (c0pr)
   Genes: unknown gene

569. 4-methyl-3-oxo-hexanoyl-ACP:NADP+ oxidoreductase, EC 1.1.1.0
   NADPH + 4-methyl-3-oxo-hexanoyl-ACP + H+ -> 4-methyl-3-hydroxy-hexanoyl-ACP + NADP  (c0pr)
   Genes: unknown gene

570. 4-methyl-3-hydroxy-hexanoyl-ACP hydro-lyase, EC 4.2.1.0
   4-methyl-3-hydroxy-hexanoyl-ACP -> 4-methyl-trans-hex-2-enoyl-ACP + H2O  (c0pr)
   Genes: unknown gene

571. 4-methyl-trans-hex-2-enoyl-ACP:NAD+ oxidoreductase (A-specific), EC 1.3.1.0
   4-methyl-trans-hex-2-enoyl-ACP + NADH + H+ -> NAD + 4-methyl-hexanoyl-ACP  (c0pr)
   Genes: unknown gene

572. isohexadecanoyl-lipoteichoic acid synthesis (n=24), linked, unsubstituted, EC 2.7.8.12
   24 CDPglycerol + Diglucosyl-1,2 diisohexadecanoylglycerol <-> Isohexadecanoyllipoteichoic acid (n=24), linked, unsubstituted + 24 CMP + 24 H+  (c0pr)
   Genes: fig|6666666.670881.peg.1861

573. isohexadecanoyl-lipoteichoic acid synthesis (n=24), linked, N-acetylglucosamine substituted, EC 2.7.8.-
   24 UDP-N-acetylglucosamine + Isohexadecanoyllipoteichoic acid (n=24), linked, unsubstituted <-> Isohexadecanoyllipoteichoic acid (n=24), linked, N-acetyl-D-glucosamine + 24 UDP  (c0pr)
   Genes: fig|6666666.670881.peg.110

574. DNA replication
   -> DNA replication  (c0pr)
   Genes: fig|6666666.670881.peg.2745 and fig|6666666.670881.peg.2449 and unknown gene and fig|6666666.670881.peg.845 and unknown genes and fig|6666666.670881.peg.918 and fig|6666666.670881.peg.1352 and fig|6666666.670881.peg.554 and unknown gene and fig|6666666.670881.peg.1707 and fig|6666666.670881.peg.1791 and unknown gene and fig|6666666.670881.peg.890 and fig|6666666.670881.peg.874 and fig|6666666.670881.peg.1045 and fig|6666666.670881.peg.2281 and unknown genes and fig|6666666.670881.peg.1998

575. aminopeptidase, EC 3.4.13.18
   gly-asp-L + H2O <-> Glycine + L-Aspartate  (c0pr)
   Genes: fig|6666666.670881.peg.772 or fig|6666666.670881.peg.2206

576. Gly-Phe aminopeptidase, EC 3.4.11.2
   Gly-Phe + H2O <-> L-Phenylalanine + Glycine  (c0pr)
   Genes: fig|6666666.670881.peg.772 or fig|6666666.670881.peg.2206

577. aminopeptidase, EC 3.4.13.18
   L-alanylglycine + H2O <-> L-Alanine + Glycine  (c0pr)
   Genes: fig|6666666.670881.peg.2206 or fig|6666666.670881.peg.772

578. Gly-Try aminopeptidase, EC 3.4.11.2
   Gly-Tyr + H2O <-> L-Tyrosine + Glycine  (c0pr)
   Genes: fig|6666666.670881.peg.772 or fig|6666666.670881.peg.2206

579. aminopeptidase, EC 3.4.13.18
   Gly-Gln + H2O <-> Glycine + L-Glutamine  (c0pr)
   Genes: fig|6666666.670881.peg.2206 or fig|6666666.670881.peg.772

580. Gly-Cys aminopeptidase, EC 3.4.11.2
   Gly-Cys + H2O <-> Glycine + L-Cysteine  (c0pr)
   Genes: fig|6666666.670881.peg.2206 or fig|6666666.670881.peg.772

581. methionyl aminopeptidase
   gly-glu-L + H2O <-> L-Glutamate + Glycine  (c0pr)
   Genes: fig|6666666.670881.peg.772 or fig|6666666.670881.peg.2206

582. 10-Formyltetrahydrofolate:L-glutamate ligase (ADP-forming), EC 6.3.2.12, 6.3.2.17
   10-Formyltetrahydrofolate + ATP + L-Glutamate -> 10-Formyl-THF-L-glutamate + ADP + Phosphate + H+  (c0pr)
   Genes: fig|6666666.670881.peg.434 and fig|6666666.670881.peg.434

583. methionyl aminopeptidase
   ala-L-glu-L + H2O <-> L-Glutamate + L-Alanine  (c0pr)
   Genes: fig|6666666.670881.peg.2206 or fig|6666666.670881.peg.772

584. 4-Hydroxy-L-glutamate:2-oxoglutarate aminotransferase, EC 2.6.1.23
   4-Hydroxy-L-glutamate + 2-Oxoglutarate <-> 4-Hydroxy-2-oxoglutarate + L-Glutamate  (c0pr)
   Genes: fig|6666666.670881.peg.1078 or fig|6666666.670881.peg.1239 or fig|6666666.670881.peg.2014

585. ATP:L-glutamate 1-phosphotransferase, EC 2.7.2.13
   ATP + L-Glutamate + H+ <-> L-Glutamyl 1-phosphate + ADP  (c0pr)
   Genes: fig|6666666.670881.peg.1723

586. RXN-7737
   L-Glutamate + tetrahydrodipicolinate -> 2-Oxoglutarate + LL-2,6-Diaminopimelate  (c0pr)

587. menaquinone biosynthesis protein related, EC 2.5.1.64, 4.1.1.71, 4.1.3.-
   Pyruvate + SHCHC + CO2 <-> H+ + 2-Oxoglutarate + Isochorismate  (c0pr)
   Genes: unknown gene

588. AKO
   FADH2 + Succinate + CO2 <-> H+ + 2-Oxoglutarate + FAD + H2O  (c0pr)
   Genes: unknown gene

589. 2-Oxoglutarate:NADP+ 2-oxidoreductase (CoA-succinylating), EC 1.2.1.52
   NADP + CoA + 2-Oxoglutarate -> NADPH + CO2 + Succinyl-CoA  (c0pr)

590. methionyl aminopeptidase
   ala-L-Thr-L + H2O <-> L-Threonine + L-Alanine  (c0pr)
   Genes: fig|6666666.670881.peg.772 or fig|6666666.670881.peg.2206

591. aminopeptidase, EC 3.4.13.18
   Ala-Gln + H2O <-> L-Alanine + L-Glutamine  (c0pr)
   Genes: fig|6666666.670881.peg.2206 or fig|6666666.670881.peg.772

592. aminopeptidase, EC 3.4.13.18
   ala-L-asp-L + H2O <-> L-Alanine + L-Aspartate  (c0pr)
   Genes: fig|6666666.670881.peg.772 or fig|6666666.670881.peg.2206

593. aminopeptidase, EC 3.4.13.18
   Ala-His + H2O <-> L-Alanine + L-Histidine  (c0pr)
   Genes: fig|6666666.670881.peg.772 or fig|6666666.670881.peg.2206

594. methionyl aminopeptidase
   met-L-ala-L + H2O + H+ <-> L-Alanine + L-Methionine  (c0pr)
   Genes: fig|6666666.670881.peg.772 or fig|6666666.670881.peg.2206

595. aminopeptidase, EC 3.4.13.18
   Gly-Met + H2O <-> Glycine + L-Methionine  (c0pr)
   Genes: fig|6666666.670881.peg.772 or fig|6666666.670881.peg.2206

596. Gly-Leu aminopeptidase, EC 3.4.11.2
   Gly-Leu + H2O <-> Glycine + L-Leucine  (c0pr)
   Genes: fig|6666666.670881.peg.772 or fig|6666666.670881.peg.2206

597. Glycodeoxycholate amidohydrolase, EC 3.5.1.24
   Glycodeoxycholate + H2O <-> Glycine + Deoxycholate  (c0pr)
   Genes: fig|6666666.670881.peg.2544 or fig|6666666.670881.peg.1193 or fig|6666666.670881.peg.1354 or fig|6666666.670881.peg.109 or fig|6666666.670881.peg.1656 or fig|6666666.670881.peg.1944 or fig|6666666.670881.peg.946

598. methionyl aminopeptidase
   gly-asn-L + H2O <-> Glycine + L-Asparagine  (c0pr)
   Genes: fig|6666666.670881.peg.772 or fig|6666666.670881.peg.2206

599. Taurodeoxycholate amidohydrolase, EC 3.5.1.24
   Taurodeoxycholate + H2O <-> Deoxycholate + Taurine  (c0pr)
   Genes: fig|6666666.670881.peg.109 or fig|6666666.670881.peg.1354 or fig|6666666.670881.peg.1656 or fig|6666666.670881.peg.2544 or fig|6666666.670881.peg.1193 or fig|6666666.670881.peg.946 or fig|6666666.670881.peg.1944

600. L-Histidinol:NAD+ oxidoreductase, EC 1.1.1.23
   H2O + 2 NAD + L-Histidinol <-> 2 NADH + 3 H+ + L-Histidine  (c0pr)
   Genes: fig|6666666.670881.peg.393

601. O3 acetyl L serine thiosulfate 2 amino 2 carboxyethyltransferase reducing L cysteine forming, EC 2.5.1.47, 2.5.1.49
   H2S2O3 + O-Acetyl-L-serine + trdrd <-> Acetate + Sulfite + H+ + L-Cysteine + trdox  (c0pr)
   Genes: fig|6666666.670881.peg.2916

602. sulphite reductase, EC 1.8.7.1
   3 Reducedferredoxin + Sulfite + 6 H+ <-> 3 H2O + 3 Oxidizedferredoxin + H2S  (c0pr)
   Genes: unknown gene

603. pyruvate ferredoxin oxidoreductase, EC 1.2.7.1
   Reducedferredoxin + CO2 + Acetyl-CoA + H+ <-> Oxidizedferredoxin + CoA + Pyruvate  (c0pr)
   Genes: fig|6666666.670881.peg.1304

604. 2-Acetolactate pyruvate-lyase (carboxylating), EC 2.2.1.6
   ALCTT + TPP <-> Pyruvate + 2-Hydroxyethyl-ThPP  (c0pr)
   Genes: fig|6666666.670881.peg.1138 and fig|6666666.670881.peg.1137

605. (S)-2-Aceto-2-hydroxybutanoate pyruvate-lyase (carboxylating), EC 2.2.1.6
   2-Oxobutyrate + 2-Hydroxyethyl-ThPP <-> 2-Aceto-2-hydroxybutanoate + TPP  (c0pr)
   Genes: fig|6666666.670881.peg.1137 and fig|6666666.670881.peg.1138

606. thiazole phosphate synthesis
   ATP + L-Tyrosine + L-Cysteine + 1-deoxy-D-xylulose5-phosphate -> 4-Hydroxy-benzylalcohol + H2O + CO2 + PPi + AMP + L-Alanine + 2 H+ + 4-Methyl-5--2-phosphoethyl-thiazole  (c0pr)
   Genes: fig|6666666.670881.peg.403 and unknown genes

607. O-Succinylbenzoyl-CoA 1,4-dihydroxy-2-naphthoate-lyase, EC 4.1.3.36
   Succinylbenzoyl-CoA <-> 1-4-Dihydroxy-2-naphthoate + CoA  (c0pr)
   Genes: fig|6666666.670881.peg.1774

608. ATP:D-ribose-5-phosphate 1-phosphotransferase, EC 2.7.1.18
   ribose-5-phosphate + ATP + H+ <-> Ribose 1,5-bisphosphate + ADP  (c0pr)
   Genes: fig|6666666.670881.peg.1967

609. succinate dehyrdogenase
   FADH2 + Ubiquinone-8 -> FAD + H+ + Ubiquinol-8  (c0pr)
   Genes: fig|6666666.670881.peg.2547 and fig|6666666.670881.peg.2548

610. isohexadecanoyl-phosphatidate cytidylyltransferase, EC 2.7.7.41
   1,2-diisohexadecanoyl-sn-glycerol 3-phosphate + CTP <-> PPi + H+ + CDP-1,2-diisohexadecanoylglycerol  (c0pr)
   Genes: fig|6666666.670881.peg.42

611. isohexadecanoyl-CDPdiacylglycerol-serine O-phosphatidyltransferase, EC 2.7.8.8
   CDP-1,2-diisohexadecanoylglycerol + L-Serine -> Diisohexadecanoylphosphatidylserine + CMP + 2 H+  (c0pr)
   Genes: fig|6666666.670881.peg.1996

612. isohexadecanoyl-phosphatidylserine decarboxylase, EC 4.1.1.65
   2 H+ + Diisohexadecanoylphosphatidylserine <-> Diisohexadecanoylphosphatidylethanolamine + CO2  (c0pr)
   Genes: fig|6666666.670881.peg.1997

613. Lactose galactohydrolase, EC 3.2.1.108, 3.2.1.23
   LACT + H2O <-> D-Glucose + Galactose  (c0pr)
   Genes: fig|6666666.670881.peg.1600 or fig|6666666.670881.peg.78 or fig|6666666.670881.peg.1651 or fig|6666666.670881.peg.2892 or fig|6666666.670881.peg.1140 or fig|6666666.670881.peg.714 or fig|6666666.670881.peg.713 or fig|6666666.670881.peg.2010 or fig|6666666.670881.peg.1545 or fig|6666666.670881.peg.1679 or fig|6666666.670881.peg.1600 or fig|6666666.670881.peg.78 or fig|6666666.670881.peg.1651 or fig|6666666.670881.peg.2892 or fig|6666666.670881.peg.713 or fig|6666666.670881.peg.1140 or fig|6666666.670881.peg.714 or fig|6666666.670881.peg.2010 or fig|6666666.670881.peg.1679 or fig|6666666.670881.peg.1545

614. D-Glucose-1-phosphate:D-glucose-1-phosphate 6-phosphotransferase, EC 2.7.1.41
   2 H+ + 2 Glucose-1-phosphate <-> D-glucose-1,6-biphosphate + D-Glucose  (c0pr)
   Genes: fig|6666666.670881.peg.2365 or fig|6666666.670881.peg.910

615. D glucose aldose ketose isomerase, EC 5.3.1.5
   D-Glucose -> D-Fructose  (c0pr)
   Genes: fig|6666666.670881.peg.1882 Closed in the default model.

616. ATP:D-fructose 6-phosphotransferase, EC 2.7.1.1, 2.7.1.4
   ATP + D-Fructose <-> ADP + H+ + D-fructose-6-phosphate  (c0pr)
   Genes: fig|6666666.670881.peg.2388 or fig|6666666.670881.peg.2756

617. ITP:D-fructose-6-phosphate 1-phosphotransferase, EC 2.7.1.11
   ITP + D-fructose-6-phosphate <-> IDP + D-fructose-1,6-bisphosphate + H+  (c0pr)
   Genes: fig|6666666.670881.peg.2977 or fig|6666666.670881.peg.2978

618. UTP:D-fructose-6-phosphate 1-phosphotransferase, EC 2.7.1.11
   UTP + D-fructose-6-phosphate <-> UDP + H+ + D-fructose-1,6-bisphosphate  (c0pr)
   Genes: fig|6666666.670881.peg.2978 or fig|6666666.670881.peg.2977

619. ADP:D-fructose-6-phosphate 1-phosphotransferase, EC 2.7.1.146
   ADP + D-fructose-6-phosphate <-> AMP + 2 H+ + D-fructose-1,6-bisphosphate  (c0pr)
   Genes: fig|6666666.670881.peg.2727

620. CTP:D-fructose-6-phosphate 1-phosphotransferase, EC 2.7.1.11
   CTP + D-fructose-6-phosphate <-> H+ + CDP + D-fructose-1,6-bisphosphate  (c0pr)
   Genes: fig|6666666.670881.peg.2978 or fig|6666666.670881.peg.2977

621. D mannose 6 phosphate aldose ketose isomerase, EC 5.3.1.8
   D-mannose-6-phosphate <-> D-fructose-6-phosphate  (c0pr)
   Genes: fig|6666666.670881.peg.3014 or fig|6666666.670881.peg.2474

622. D glucose 6 phosphate aldose ketose isomerase, EC 5.3.1.9
   D-glucose-6-phosphate <-> D-fructose-6-phosphate  (c0pr)
   Genes: fig|6666666.670881.peg.1882

623. beta D fructose 2 6 bisphosphate 2 phosphohydrolase, EC 3.1.3.46
   D-Fructose 2,6-bisphosphate + H2O <-> Phosphate + 2 H+ + D-fructose-6-phosphate  (c0pr)
   Genes: fig|6666666.670881.peg.2024 or fig|6666666.670881.peg.1755 or fig|6666666.670881.peg.1379 or fig|6666666.670881.peg.2023

624. beta-glucosidase (methyl-alpha-D-glucoside), EC 3.2.1.21
   alpha-Methyl-D-glucoside + H2O <-> D-Glucose + Methanol  (c0pr)
   Genes: fig|6666666.670881.peg.2040 or fig|6666666.670881.peg.2420 or fig|6666666.670881.peg.422 or fig|6666666.670881.peg.2910 or fig|6666666.670881.peg.2057 or fig|6666666.670881.peg.2853 or fig|6666666.670881.peg.1233 or fig|6666666.670881.peg.2775 or fig|6666666.670881.peg.2814 or fig|6666666.670881.peg.2709 or fig|6666666.670881.peg.1909

625. beta-glucosidase, EC 3.2.1.21
   beta-Methylglucoside + H2O <-> D-Glucose + Methanol  (c0pr)
   Genes: fig|6666666.670881.peg.1233 or fig|6666666.670881.peg.1909 or fig|6666666.670881.peg.2775 or fig|6666666.670881.peg.2814 or fig|6666666.670881.peg.2709 or fig|6666666.670881.peg.422 or fig|6666666.670881.peg.2040 or fig|6666666.670881.peg.2420 or fig|6666666.670881.peg.2853 or fig|6666666.670881.peg.2910 or fig|6666666.670881.peg.2057

626. Cyanoglycoside glucohydrolase, EC 3.2.1.21
   Cyanoglycoside + H2O <-> Cyanohydrin + D-Glucose  (c0pr)
   Genes: fig|6666666.670881.peg.1229

627. Amylomaltase (maltohexaose), EC 2.4.1.25
   Maltose + Maltohexaose <-> Maltoheptaose + D-Glucose  (c0pr)
   Genes: fig|6666666.670881.peg.2874 or fig|6666666.670881.peg.1443

628. Gal beta1 3GalNAc beta1 4Gal beta1 4Glc beta1 1Cer galactohydrolase, EC 3.2.1.23
   GA1 + H2O <-> Galactose + GA2  (c0pr)
   Genes: fig|6666666.670881.peg.1651 or fig|6666666.670881.peg.2892 or fig|6666666.670881.peg.2010 or fig|6666666.670881.peg.714 or fig|6666666.670881.peg.1140 or fig|6666666.670881.peg.713 or fig|6666666.670881.peg.1545 or fig|6666666.670881.peg.1679 or fig|6666666.670881.peg.1600 or fig|6666666.670881.peg.78

629. rxn06752, EC 3.2.1.18
   GM2 + H2O <-> GA2 + Neu5Ac  (c0pr)
   Genes: fig|6666666.670881.peg.2910 or fig|6666666.670881.peg.2057 or fig|6666666.670881.peg.2853 or fig|6666666.670881.peg.2040 or fig|6666666.670881.peg.2420 or fig|6666666.670881.peg.422 or fig|6666666.670881.peg.2775 or fig|6666666.670881.peg.2814 or fig|6666666.670881.peg.2709 or fig|6666666.670881.peg.1909 or fig|6666666.670881.peg.1233

630. rxn06394, EC 3.2.1.18
   Neu5Ac + LacCer <-> GM3 + H2O  (c0pr)
   Genes: fig|6666666.670881.peg.2853 or fig|6666666.670881.peg.2910 or fig|6666666.670881.peg.2057 or fig|6666666.670881.peg.422 or fig|6666666.670881.peg.2040 or fig|6666666.670881.peg.2420 or fig|6666666.670881.peg.1909 or fig|6666666.670881.peg.2775 or fig|6666666.670881.peg.2814 or fig|6666666.670881.peg.2709 or fig|6666666.670881.peg.1233